Pathway: Biosynthesis of nucleotide sugars - Paenibacillus borealis
KEGG pathway pbd01250
Organism: Paenibacillus borealis (Prokaryotes > Bacteria > Bacilli > Paenibacillus)
Projected from a reference pathway through KEGG orthologs, so not all of it need apply to this organism.
Class: Pathway map

## UDP-MurNAc biosynthesis, Fru-6P => UDP-MurNAc (module M00995, complete in this genome)
(1) D-Fructose 6-phosphate => D-Glucosamine 6-phosphate. L-Glutamine + D-Fructose 6-phosphate <=> L-Glutamate + D-Glucosamine 6-phosphate (R00768, EC 2.6.1.16). Catalysed by glutamine---fructose-6-phosphate transaminase (isomerizing): PBOR_32245.
(2) D-Glucosamine 6-phosphate => alpha-D-Glucosamine 1-phosphate. alpha-D-Glucosamine 1-phosphate <=> D-Glucosamine 6-phosphate (R02060, EC 5.4.2.10). Catalysed by phosphoglucosamine mutase: PBOR_32255.
(3) alpha-D-Glucosamine 1-phosphate => N-Acetyl-alpha-D-glucosamine 1-phosphate. Acetyl-CoA + alpha-D-Glucosamine 1-phosphate <=> CoA + N-Acetyl-alpha-D-glucosamine 1-phosphate (R05332, EC 2.3.1.157). Catalysed by bifunctional UDP-N-acetylglucosamine pyrophosphorylase / glucosamine-1-phosphate N-acetyltransferase: glmU (PBOR_00190).
(4) N-Acetyl-alpha-D-glucosamine 1-phosphate => UDP-N-acetyl-alpha-D-glucosamine. UTP + N-Acetyl-alpha-D-glucosamine 1-phosphate <=> Diphosphate + UDP-N-acetyl-alpha-D-glucosamine (R00416, EC 2.7.7.23). Catalysed by bifunctional UDP-N-acetylglucosamine pyrophosphorylase / glucosamine-1-phosphate N-acetyltransferase: glmU.
(5) UDP-N-acetyl-alpha-D-glucosamine => UDP-N-acetyl-3-(1-carboxyvinyl)-D-glucosamine. Phosphoenolpyruvate + UDP-N-acetyl-alpha-D-glucosamine <=> UDP-N-acetyl-3-(1-carboxyvinyl)-D-glucosamine + Orthophosphate (R00660, EC 2.5.1.7). Catalysed by UDP-N-acetylglucosamine 1-carboxyvinyltransferase: PBOR_00595, PBOR_27185, PBOR_33730.
(6) UDP-N-acetyl-3-(1-carboxyvinyl)-D-glucosamine => UDP-N-acetylmuramate. UDP-N-acetylmuramate + NAD+ <=> UDP-N-acetyl-3-(1-carboxyvinyl)-D-glucosamine + NADH + H+ (R03191, EC 1.3.1.98). Catalysed by UDP-N-acetylmuramate dehydrogenase: murB (PBOR_19790). Alternatively: UDP-N-acetylmuramate + NADP+ <=> UDP-N-acetyl-3-(1-carboxyvinyl)-D-glucosamine + NADPH + H+ (R03192, EC 1.3.1.98). Catalysed by UDP-N-acetylmuramate dehydrogenase: murB.

## dTDP-L-Rha biosynthesis, Glc-1P => dTDP-L-Rha (module M00793, complete in this genome)
(1) D-Glucose 1-phosphate => dTDP-glucose. dTTP + D-Glucose 1-phosphate <=> Diphosphate + dTDP-glucose (R02328, EC 2.7.7.24). Catalysed by glucose-1-phosphate thymidylyltransferase: PBOR_28915, PBOR_35825.
(2) dTDP-glucose => dTDP-4-oxo-6-deoxy-D-glucose. dTDP-glucose <=> dTDP-4-oxo-6-deoxy-D-glucose + H2O (R06513, EC 4.2.1.46). Catalysed by dTDP-glucose 4,6-dehydratase: PBOR_28905, PBOR_33130.
(3) dTDP-4-oxo-6-deoxy-D-glucose <=> dTDP-4-dehydro-beta-L-rhamnose (R06514, EC 5.1.3.13). Catalysed by dTDP-4-dehydrorhamnose 3,5-epimerase: PBOR_28910.
(4) dTDP-4-dehydro-beta-L-rhamnose => dTDP-L-rhamnose. dTDP-L-rhamnose + NADP+ <=> dTDP-4-dehydro-beta-L-rhamnose + NADPH + H+ (R02777, EC 1.1.1.133). Catalysed by dTDP-4-dehydrorhamnose reductase: PBOR_29595, PBOR_33125.

## UDP-Glc biosynthesis, Glc => UDP-Glc (module M00549, complete in this genome)
(1) alpha-D-Glucose => alpha-D-Glucose 6-phosphate. ATP + alpha-D-Glucose <=> ADP + alpha-D-Glucose 6-phosphate (R01786, EC 2.7.1.2). Catalysed by glucokinase: PBOR_00830, PBOR_06335, PBOR_17065.
(2) alpha-D-Glucose 6-phosphate => D-Glucose 1-phosphate. D-Glucose 1-phosphate <=> alpha-D-Glucose 6-phosphate (R00959, EC 5.4.2.2). Catalysed by phosphoglucomutase: PBOR_33685.
(3) D-Glucose 1-phosphate => UDP-glucose. UTP + D-Glucose 1-phosphate <=> Diphosphate + UDP-glucose (R00289, EC 2.7.7.9). Catalysed by UTP--glucose-1-phosphate uridylyltransferase: PBOR_05485, PBOR_33180.

## UDP-Gal biosynthesis, Gal => UDP-Gal (module M00554, complete in this genome)
(1) alpha-D-Galactose => alpha-D-Galactose 1-phosphate. ATP + alpha-D-Galactose <=> ADP + alpha-D-Galactose 1-phosphate (R01092, EC 2.7.1.6). Catalysed by galactokinase: PBOR_10120.
(2) alpha-D-Galactose 1-phosphate => UDP-alpha-D-galactose. UDP-glucose + alpha-D-Galactose 1-phosphate <=> D-Glucose 1-phosphate + UDP-alpha-D-galactose (R00955, EC 2.7.7.12). Catalysed by UDPglucose--hexose-1-phosphate uridylyltransferase: PBOR_10130.

## CMP-KDO biosynthesis, ribulose-5P => CMP-KDO (module M00063, partly present)
(1) D-Ribulose 5-phosphate => D-Arabinose 5-phosphate. D-Arabinose 5-phosphate <=> D-Ribulose 5-phosphate (R01530, EC 5.3.1.13). Catalysed by arabinose-5-phosphate isomerase: PBOR_28925.
(2) D-Arabinose 5-phosphate => 3-Deoxy-D-manno-octulosonate 8-phosphate. 3-Deoxy-D-manno-octulosonate 8-phosphate + Orthophosphate <=> Phosphoenolpyruvate + D-Arabinose 5-phosphate + H2O (R03254, EC 2.5.1.55). Catalysed by 2-dehydro-3-deoxyphosphooctonate aldolase (KDO 8-P synthase): PBOR_28930.
(3) 3-Deoxy-D-manno-octulosonate 8-phosphate => 3-Deoxy-D-manno-octulosonate. 3-Deoxy-D-manno-octulosonate 8-phosphate + H2O <=> 3-Deoxy-D-manno-octulosonate + Orthophosphate (R03350, EC 3.1.3.45). Catalysed by 3-deoxy-D-manno-octulosonate 8-phosphate phosphatase (KDO 8-P phosphatase): PBOR_28920.
(4) 3-Deoxy-D-manno-octulosonate => CMP-3-deoxy-D-manno-octulosonate. Reaction R03351. No gene is listed for this step.

## GDP-Man biosynthesis, Fru-6P => GDP-Man (module M01000, partly present)
(1) D-Fructose 6-phosphate <=> D-Mannose 6-phosphate. D-Mannose 6-phosphate <=> D-Fructose 6-phosphate (R00772, EC 5.3.1.8). Catalysed by mannose-6-phosphate isomerase: PBOR_07685.
(2) D-Mannose 6-phosphate => D-Mannose 1-phosphate. Reaction R01818. No gene is listed for this step.
(3) D-Mannose 1-phosphate => GDP-mannose. GTP + D-Mannose 1-phosphate <=> Diphosphate + GDP-mannose (R00885, EC 2.7.7.13). Catalysed by mannose-1-phosphate guanylyltransferase: PBOR_01695, PBOR_05550, PBOR_25445.

## Further reactions
* UDP-glucose => UDP-glucuronate. UDP-glucose + H2O + 2 NAD+ <=> UDP-glucuronate + 2 NADH + 2 H+ (R00286, EC 1.1.1.22). Catalysed by UDPglucose 6-dehydrogenase: PBOR_05540.
* UDP-N-acetyl-alpha-D-glucosamine <=> UDP-N-acetyl-D-mannosamine (R00420, EC 5.1.3.14). Catalysed by UDP-N-acetylglucosamine 2-epimerase (non-hydrolysing): PBOR_29605, PBOR_33790.
* UDP-glucose <=> UDP-alpha-D-galactose (R00291, EC 5.1.3.2). Catalysed by UDP-glucose 4-epimerase: PBOR_10125.
* D-Glucose 1-phosphate => ADP-glucose. ATP + D-Glucose 1-phosphate <=> Diphosphate + ADP-glucose (R00948, EC 2.7.7.27). Catalysed by glucose-1-phosphate adenylyltransferase: glgC (PBOR_03060), PBOR_03065, glgC (PBOR_20095).
* dTDP-6-deoxy-beta-L-talose <=> dTDP-L-rhamnose (R10279, EC 5.1.3.25). Catalysed by dTDP-L-rhamnose 4-epimerase: PBOR_28975.
* alpha-D-Glucose 6-phosphate <=> D-Fructose 6-phosphate (R13199, EC 5.3.1.9). Catalysed by glucose-6-phosphate isomerase: PBOR_07205.
* D-Fructose => D-Fructose 6-phosphate. ATP + D-Fructose <=> ADP + D-Fructose 6-phosphate (R00760, EC 2.7.1.4). Catalysed by fructokinase: PBOR_10560, PBOR_30655.

## Modules complete in this genome
* UDP-Glc biosynthesis, Glc => UDP-Glc (M00549)
* UDP-Gal biosynthesis, Gal => UDP-Gal (M00554)
* dTDP-L-Rha biosynthesis, Glc-1P => dTDP-L-Rha (M00793)
* UDP-GlcNAc biosynthesis, prokaryotes, Fru-6P => UDP-GlcNAc (M00909)
* UDP-MurNAc biosynthesis, Fru-6P => UDP-MurNAc (M00995)
